One subsystem of AGORA2 Enterococcus faecium F9730129 1, a genome-scale metabolic model of Enterococcus faecium F9730129 1, version 2.01: 12 reactions and 4 genes.

- Glyceraldehyde 3-phosphate + H+ + Pyruvate => CO2 + 1-deoxy-D-xylulose 5-phosphate in the cytosol. 1-deoxy-D-xylulose 5-phosphate synthase (EC 4.1.3.37), encoded by 1157479.3.1298.peg.
- 1-deoxy-D-xylulose 5-phosphate + H+ + NADPH => 2-C-methyl-D-erythritol 4-phosphate + NADP+ in the cytosol. 1-deoxy-D-xylulose reductoisomerase (EC 1.1.1.267), no gene assigned.
- 2-C-methyl-D-erythritol 4-phosphate + CTP + H+ => 4-(cytidine 5-diphospho)-2-C-methyl-D-erythritol + Diphosphate in the cytosol. 2-C-methyl-D-erythritol 4-phosphate cytidylyltransferase (EC 2.7.7.60), no gene assigned.
- 4-(cytidine 5-diphospho)-2-C-methyl-D-erythritol + ATP => 2-phospho-4-(cytidine 5-diphospho)-2-C-methyl-D-erythritol + ADP + H+ in the cytosol. 4-(cytidine 5-diphospho)-2-C-methyl-D-erythritol kinase (EC 2.7.1.148), encoded by SMS_RS09935.
- 2-phospho-4-(cytidine 5-diphospho)-2-C-methyl-D-erythritol => 2-C-methyl-D-erythritol 2,4-cyclodiphosphate + CMP in the cytosol. 2-C-methyl-D-erythritol 2,4-cyclodiphosphate synthase (EC 4.6.1.12), no gene assigned.
- 2-C-methyl-D-erythritol 2,4-cyclodiphosphate + NADH => 1-hydroxy-2-methyl-2-(E)-butenyl 4-diphosphate + H2O + NAD+ in the cytosol. 2C-methyl-D-erythritol 2,4 cyclodiphosphate dehydratase (EC 1.17.7.1), no gene assigned.
- 1-hydroxy-2-methyl-2-(E)-butenyl 4-diphosphate + H+ + NADH => Dimethylallyl diphosphate + H2O + NAD+ in the cytosol. 1-hydroxy-2-methyl-2-(E)-butenyl 4-diphosphate reductase (dmpp) (EC 1.17.1.2), no gene assigned.
- 2-trans,6-trans,10-trans-geranylgeranyl diphosphate(3-) + Isopentenyl diphosphate => all-trans-Pentaprenyl diphosphate + Diphosphate in the cytosol. geranylgeranyltranstransferase (EC 2.5.1.81), encoded by SMS_RS09605 or SMS_RS09600.
- Isopentenyl diphosphate + all-trans-Pentaprenyl diphosphate => all-trans-Hexaprenyl diphosphate + Diphosphate in the cytosol. trans-pentaprenyltranstransferase (EC 2.5.1.90), encoded by SMS_RS09605 or SMS_RS09600.
- all-trans-Hexaprenyl diphosphate + Isopentenyl diphosphate => all-trans-Heptaprenyl diphosphate + Diphosphate in the cytosol. trans-hexaprenyltranstransferase (EC 2.5.1.30), encoded by SMS_RS09600 and SMS_RS09605.
- all-trans-Heptaprenyl diphosphate + Isopentenyl diphosphate => all-trans-Octaprenyl diphosphate + Diphosphate in the cytosol. all-trans-Heptaprenyltransferase (EC 2.5.1.90), no gene assigned.
- Farnesyl diphosphate + 4 Isopentenyl diphosphate => all-trans-Heptaprenyl diphosphate + 4 Diphosphate in the cytosol. prenyl transferase (EC 2.5.1.30), no gene assigned.

Genes: SMS_RS09935, 1157479.3.1298.peg, SMS_RS09605, SMS_RS09600

Subsystem: Terpenoid backbone biosynthesis